One subsystem of IAI1 (PaulineGHG/aucomana), a genome-scale metabolic model of an organism or community that the file does not name: 7 reactions and 9 genes.

1. aldose 1-epimerase
   a [TusA sulfur-carrier protein]-S-sulfanyl-L-cysteine + a [TusD]-L-cysteine => a [TusA]-L-cysteine + a [TusD sulfur-carrier protein]-S-sulfanyl-L-cysteine  (cytosol)
   Genes: ECIAI1_3481

2. cysteine desulfurase (tRNA sulfurtransferase), PLP-dependent
   L-cysteine + an [L-cysteine desulfurase]-L-cysteine => L-alanine + an [L-cysteine desulfurase]-S-sulfanyl-L-cysteine  (cytosol)
   Genes: (ECIAI1_2582) or (ECIAI1_1732) or (ECIAI1_2920)

3. fused 5-methylaminomethyl-2-thiouridine-forming enzyme methyltransferase; FAD-dependent demodification enzyme
   a 5-carboxymethylaminomethyl-2-thiouridine34 in tRNA + H2O + FAD + 2 H+ => FADH2 + a 5-(aminomethyl)-2-thiouridine34 in tRNA + glyoxylate  (cytosol)
   Genes: ECIAI1_2401

4. fused 5-methylaminomethyl-2-thiouridine-forming enzyme methyltransferase; FAD-dependent demodification enzyme
   S-adenosyl-L-methionine + a 5-(aminomethyl)-2-thiouridine34 in tRNA => S-adenosyl-L-homocysteine + a 5-[(methylamino)methyl]-2-thiouridine34 in tRNA + H+  (cytosol)
   Genes: (ECIAI1_0423) or (ECIAI1_1171) or (ECIAI1_2401) or (ECIAI1_3438)

5. RXN-20755
   geranyl diphosphate + a 5-[(methylamino)methyl]-2-thiouridine34 in tRNA => a 5-methylaminomethyl-2-(S-geranyl)thiouridine34 in tRNA + diphosphate  (cytosol)
   Genes: ECIAI1_0506

6. RXN-20756
   a 5-methylaminomethyl-2-(S-geranyl)thiouridine34 in tRNA + selenophosphate => a 5-methylaminomethyl-2-(Se-phospho)selenouridine34 in tRNA + (2E)-3,7-dimethylocta-2,6-diene-1-thiol  (cytosol)
   Genes: ECIAI1_0506

7. RXN-20757
   a 5-methylaminomethyl-2-(Se-phospho)selenouridine34 in tRNA + H2O => a 5-methylaminomethyl-2-selenouridine34 in tRNA + phosphate  (cytosol)
   Genes: ECIAI1_0506

Subsystem: tRNA-uridine 2-thiolation and selenation (bacteria)